# De Novo Triacylglycerol Biosynthesis TG(i-19:0/22:0/i-18:0) (SMP0147380)

Organism: Mus musculus
Category: Metabolite Pathway / Metabolic

## Summary
A triglyceride (TG, triacylglycerol, TAG, or triacylglyceride) is an ester derived from glycerol and three fatty acids. Triglycerides are the main constituents of body fat in humans and other animals, as well as vegetable fat. They are also present in the blood to enable the bidirectional transference of adipose fat and blood glucose from the liver, and are a major component of human skin oils. (Wikipedia) De novo biosynthesis of triglycerides is also known as the phosphatidic acid pathway, and it is mainly associated with the liver and adipose tissue. All membrane-localized enzymes are coloured dark green in the image. First, dihydroxyacetone phosphate (or glycerone phosphate) from glycolysis is used by the cytosolic enzyme glycerol-3-phosphate dehydrogenase [NAD(+)] to synthesize sn-glycerol 3-phosphate. Second, the mitochondrial outer membrane enzyme glycerol-3-phosphate acyltransferase esterifies an acyl-group to the sn-1 position of sn-glycerol 3-phosphate to form 1-acyl-sn-glycerol 3-phosphate (lysophosphatidic acid or LPA). The next three steps are localized to the endoplasmic reticulum membrane. The enzyme 1-acyl-sn-glycerol-3-phosphate acyltransferase converts LPA into phosphatidic acid (1,2-diacyl-sn-glycerol 3-phosphate) by esterifying an acyl-group to the sn-2 position of the glycerol backbone. Next, magnesium-dependent phosphatidate phosphatase catalyzes the conversion of phosphatidic acid into diacylglycerol. Last, the enzyme diacylglycerol O-acyltransferase synthesizes triacylglycerol from diacylglycerol and a fatty acyl-CoA.

## Proteins
Glycerol-3-phosphate dehydrogenase [NAD(+)], cytoplasmic (Gpd1, P13707)

## Metabolites
Coenzyme A; DG(i-19:0/22:0/0:0); Dihydroxyacetone phosphate; Docosanoyl-CoA; Glycerol 3-phosphate; Hydrogen Ion; Isononadecanoyl-CoA; Isooctadecanoyl-CoA; LysoPA(i-19:0/0:0); NAD; NADH; PA(i-19:0/22:0); Phosphate; TG(i-19:0/22:0/i-18:0); Water

## Reactions among these elements
1. Dihydroxyacetone phosphate + NADH => Glycerol 3-phosphate + NAD; catalyst: Glycerol-3-phosphate dehydrogenase [NAD(+)], cytoplasmic (Gpd1)
2. Isononadecanoyl-CoA + Glycerol 3-phosphate => Coenzyme A + LysoPA(i-19:0/0:0); catalyst: Glycerol-3-phosphate acyltransferase (Gpam), glycerol-3-phosphate acyltransferase
3. LysoPA(i-19:0/0:0) + Docosanoyl-CoA => Coenzyme A + PA(i-19:0/22:0); catalyst: 1-Acyl-sn-glycerol-3-phosphate acyltransferase
4. PA(i-19:0/22:0) + Water => DG(i-19:0/22:0/0:0) + Phosphate; catalyst: Phosphatidate phosphatase
5. DG(i-19:0/22:0/0:0) + Isooctadecanoyl-CoA => TG(i-19:0/22:0/i-18:0) + Coenzyme A; catalyst: Diacylglycerol O-acyltransferase

## References
PMID 3027100, PMID 3755721, PMID 3015943, PMID 1721057, PMID 16682971, PMID 16141072, PMID 9299423, PMID 14656967, PMID 15367102, PMID 11792863, PMID 11138012, PMID 9789033